AA3 (Toepfer-Lab/C7-maize-syncom): Xenobiotic tolerance
Organism: an organism or community that the file does not name
10 reactions and 2 genes.
The model file names no subsystems; reactions are grouped by the subsystem or pathway that their identifiers have in BiGG, VMH, KEGG or MetaCyc, so a group may be only a fragment of its pathway.

1. TNT nitroreductase 4 Hydroxylamino 2 6 dinitrotoluene
   H+ + 2 NADPH + 2 4 6 Trinitrotoluene => 4 Hydroxylamino 2 6 dinitrotoluene + H2O + 2 NADP+  (cytosol)
   Genes: WP_079236289.1 or WP_079236821.1

2. 2 4 6 dinitrotoluene meisenheimer dihydrideTNT derived hydroxylamines condensation
   4 Hydroxylamino 2 6 dinitrotoluene + 2 4 6 trinitrotoluene Meisenheimer dihydride complex => N N bis 3 5 dinitrotolyl amine + H2O + Nitrite  (cytosol)
   Genes: none (spontaneous)

3. N N bis 3 5 dinitrotolyl  amine extrusion pump
   N N bis 3 5 dinitrotolyl amine [cytosol] + H+ [periplasm] => N N bis 3 5 dinitrotolyl amine [extracellular space] + H+ [cytosol]

4. TNT nitroreductase 4 Hydroxylamino 2 6 dinitrotoluene
   H+ + 2 NADH + 2 4 6 Trinitrotoluene => 4 Hydroxylamino 2 6 dinitrotoluene + H2O + 2 NAD+  (cytosol)
   Genes: WP_079236821.1

5. TNT nitroreductase 2 Hydroxylamino 4 6 dinitrotoluene
   H+ + 2 NADPH + 2 4 6 Trinitrotoluene => 2 Hydroxylamino 4 6 dinitrotoluene + H2O + 2 NADP+  (cytosol)
   Genes: WP_079236289.1 or WP_079236821.1

6. 2 4 6 dinitrotoluene meisenheimer dihydrideTNT derived hydroxylamines condensation
   2 Hydroxylamino 4 6 dinitrotoluene + 2 4 6 trinitrotoluene Meisenheimer dihydride complex => N 2 methyl 3 5 dinitrophenyl 4 methyl 3 5 dinitroaniline + H2O + Nitrite  (cytosol)
   Genes: none (spontaneous)

7. N  2 methyl 3 5 dinitrophenyl  4 methyl 3 5 dinitroaniline extrusion pump
   N 2 methyl 3 5 dinitrophenyl 4 methyl 3 5 dinitroaniline [cytosol] + H+ [periplasm] => N 2 methyl 3 5 dinitrophenyl 4 methyl 3 5 dinitroaniline [extracellular space] + H+ [cytosol]

8. TNT nitroreductase 2 Hydroxylamino 4 6 dinitrotoluene
   H+ + 2 NADH + 2 4 6 Trinitrotoluene => 2 Hydroxylamino 4 6 dinitrotoluene + H2O + 2 NAD+  (cytosol)
   Genes: WP_079236821.1

9. TNT nitroreductase Meisenheimer monohydride complex forming
   H+ + NADPH + 2 2 4 6 Trinitrotoluene => NADP+ + 2 2 4 6 Trinitrotoluene Meisenheimer monohydride complex  (cytosol)
   Genes: WP_079236821.1

10. TNT nitroreductase Meisenheimer dihydride complex forming
   H+ + NADPH + 2 2 4 6 Trinitrotoluene Meisenheimer monohydride complex => NADP+ + 2 2 4 6 trinitrotoluene Meisenheimer dihydride complex  (cytosol)
   Genes: WP_079236821.1

Genes: WP_079236289.1, WP_079236821.1